The Consensus Genome-Scale Metabolic Model of Yeast (hongzhonglu/digital_cell_course): Arginine biosynthesis
Organism: Saccharomyces cerevisiae S288C
8 reactions and 7 genes.

- ATP + N-acetyl-L-glutamate → ADP + N-acetyl-L-gamma-glutamyl phosphate in the mitochondrion. acetylglutamate kinase (EC 1.2.1.38, 2.7.2.8), encoded by ARG56 [YER069W].
- H+ + N-acetyl-L-gamma-glutamyl phosphate + NADPH → 2-acetamido-5-oxopentanoate + NADP(+) + phosphate in the mitochondrion. N-acetyl-g-glutamyl-phosphate reductase (EC 1.2.1.38, 2.7.2.8), encoded by ARG56 [YER069W].
- 2-acetamido-5-oxopentanoate + L-glutamate → 2-oxoglutarate + N(2)-acetyl-L-ornithine in the mitochondrion. acteylornithine transaminase (EC 2.6.1.11), encoded by ARG8 [YOL140W].
- L-glutamate + N(2)-acetyl-L-ornithine → N-acetyl-L-glutamate + ornithine in the mitochondrion. ornithine transacetylase (EC 2.3.1.1, 2.3.1.35), encoded by ARG7 [YMR062C].
- H2O + L-arginine → ornithine + urea in the cytoplasm. arginase (EC 3.5.3.1), encoded by CAR1 [YPL111W].
- carbamoyl phosphate + ornithine → H+ + L-citrulline + phosphate in the cytoplasm. ornithine carbamoyltransferase (EC 2.1.3.3), encoded by ARG3 [YJL088W].
- ATP + L-aspartate + L-citrulline ⇌ (N(omega)-L-arginino)succinic acid + AMP + diphosphate + H+ in the cytoplasm. argininosuccinate synthase (EC 6.3.4.5), encoded by ARG1 [YOL058W]. PMID 35347. MetaNetX ID curated (PR #220)
- (N(omega)-L-arginino)succinic acid ⇌ fumarate + L-arginine in the cytoplasm. argininosuccinate lyase (EC 4.3.2.1), encoded by ARG4 [YHR018C]. MetaNetX ID curated (PR #220)